A KEGG organism pathway
Organism: Shewanella baltica OS117 (Prokaryotes > Bacteria > other Gammaproteobacteria > Shewanella)
The steps and any description are KEGG's general ones. This genome's genes are matched to them by orthology.

Interactions and regulation (reference wiring, genes placed by orthology)
- Orthophosphate is linked to Sbal117_1487 [phoR] (relation type not given).
- Sbal117_1487 [phoR] activates Sbal117_1486 [phoB] by phosphorylation.
- Sbal117_1486 [phoB] induces expression of Sbal117_3670 [ALP]/Sbal117_3843 [ALP]/Sbal117_3844 [ALP].
- Nitrate/Nitrite is linked to Sbal117_0717 [narQ] (relation type not given).
- Sbal117_0717 [narQ] activates Sbal117_0716 [narP] by phosphorylation.
- Magnesium cation is linked to Sbal117_0171 [phoQ]/Sbal117_2639 [phoQ] (relation type not given).
- Sbal117_0171 [phoQ]/Sbal117_2639 [phoQ] activates Sbal117_0172 [phoP]/Sbal117_2638 [phoP] by phosphorylation.
- Polymyxin B is linked to Sbal117_0171 [phoQ]/Sbal117_2639 [phoQ] (relation type not given).
- Potassium cation is linked to Sbal117_0178 [envZ] (relation type not given).
- Sbal117_0178 [envZ] activates Sbal117_0179 [ompR] by phosphorylation.
- Sbal117_0179 [ompR] induces expression of Sbal117_1744 [ompF].
- Sbal117_0361 [cpxA] activates Sbal117_0362 [cpxR]/Sbal117_2140 [cpxR] by phosphorylation.
- D-Glucose is linked to Sbal117_2993 [rcsF] (relation type not given).
- Sbal117_3254 [csrA] induces expression of Sbal117_3286 [barA].
- Trimethylamine N-oxide is linked to Sbal117_3351 [torS] (relation type not given).
- Sbal117_3351 [torS] activates Sbal117_3353 [torR] by phosphorylation.
- Sbal117_3353 [torR] induces expression of Sbal117_3348 [torC] and Sbal117_3350 [torD].
- L-Noradrenaline/L-Adrenaline activates Sbal117_2013 [qseC].
- Sbal117_2013 [qseC] activates Sbal117_2012 [qseB] by phosphorylation.
- Sbal117_2012 [qseB] induces expression of Sbal117_4114 [fliC] group (Sbal117_4114 [fliC], Sbal117_4115 [fliC], Sbal117_4116 [fliC], Sbal117_4117 [fliC], Sbal117_3074 [fliC], Sbal117_3075 [fliC]), Sbal117_4108 [fliA]/Sbal117_3047 [fliA] and Sbal117_1467 [motA].
- Sbal117_0451 [desK]/Sbal117_1343 [desK] activates Sbal117_0450 [desR] by phosphorylation.
- Sbal117_1557 [glnD] activates Sbal117_1172 [glnB].
- Sbal117_1172 [glnB] activates Sbal117_0368 [glnL].
- Sbal117_0368 [glnL] activates Sbal117_0367 [glnG] by phosphorylation.
- Sbal117_0367 [glnG] induces expression of Sbal117_2356 [glnA]/Sbal117_1209 [glnA]/Sbal117_0409 [glnA].
- Nitrogen is linked to Sbal117_0368 [glnL] (relation type not given).
- Succinate/(S)-Malate/L-Aspartate is linked to Sbal117_2949 [dctB] (relation type not given).
- Sbal117_2949 [dctB] activates Sbal117_2950 [dctD] by phosphorylation.
- Sbal117_3818 [rpoN] induces expression of Sbal117_4077 [pilA].
- L-Noradrenaline/L-Adrenaline is linked to Sbal117_2013 [qseC] (relation type not given).
- The complex of Sbal117_2199 [cheA]/Sbal117_3044 [cheA] + Sbal117_0645 [aer] group (Sbal117_0645 [aer], Sbal117_3227 [aer], Sbal117_1339 [aer], Sbal117_3116 [mcp], Sbal117_0782 [mcp], Sbal117_1073 [mcp], Sbal117_3583 [mcp], Sbal117_1990 [mcp], Sbal117_0259 [mcp], Sbal117_0831 [mcp], Sbal117_1118 [mcp], Sbal117_2194 [mcp], Sbal117_2201 [mcp], Sbal117_0293 [mcp], Sbal117_0294 [mcp], Sbal117_0690 [mcp], Sbal117_2489 [mcp], Sbal117_2495 [mcp], Sbal117_2862 [mcp], Sbal117_0966 [mcp], Sbal117_0978 [mcp], Sbal117_1006 [mcp], Sbal117_1347 [mcp], Sbal117_0376 [mcp], Sbal117_0385 [mcp], Sbal117_2869 [mcp], Sbal117_0880 [mcp], Sbal117_1037 [mcp], Sbal117_1185 [mcp], Sbal117_3510 [mcp], Sbal117_3516 [mcp], Sbal117_3930 [mcp]) + Sbal117_3039 [cheW]/Sbal117_3040 [cheW]/Sbal117_2200 [cheW] activates Sbal117_0610 [cheY]/Sbal117_2198 [cheY]/Sbal117_3046 [cheY], Sbal117_2204 [cheB]/Sbal117_3043 [cheB] and Sbal117_3330 [cheV] group (Sbal117_3330 [cheV], Sbal117_2730 [cheV], Sbal117_3088 [cheV], Sbal117_2936 [cheV]) by phosphorylation.
- Sbal117_2204 [cheB]/Sbal117_3043 [cheB] inhibits Sbal117_0645 [aer] group by demethylation.
- Sbal117_2202 [cheR]/Sbal117_3087 [cheR] activates Sbal117_0645 [aer] group by methylation.
- Colistin (INN)/Polymyxin B (INN) is linked to Sbal117_0886 [parS] (relation type not given).
- Tetrathionate is linked to Sbal117_0694 [ttrS]/Sbal117_4019 [ttrS] (relation type not given).
- Sbal117_0694 [ttrS]/Sbal117_4019 [ttrS] activates Sbal117_0695 [ttrR]/Sbal117_4020 [ttrR] by phosphorylation.
- Sbal117_0695 [ttrR]/Sbal117_4020 [ttrR] induces expression of Sbal117_0691 [ttrA], Sbal117_0693 [ttrB] and Sbal117_0692 [ttrC].
- Sbal117_2059 [ssrA] activates Sbal117_2058 [ssrB] by phosphorylation.
- Sbal117_2058 [ssrB] induces expression of Sbal117_2059 [ssrA] and Sbal117_2058 [ssrB].
- Sbal117_3069 [flrA] induces expression of Sbal117_3068 [flrB].
- Sbal117_3068 [flrB] activates Sbal117_3067 [flrC]/Sbal117_4139 [flrC] by phosphorylation.
- Sbal117_3818 [rpoN] induces expression of Sbal117_3068 [flrB].
- Sbal117_4035 [regB] activates Sbal117_4034 [regA] by phosphorylation.
- Sbal117_4034 [regA] induces expression of Sbal117_0664 [UQCRFS1], Sbal117_0665 [CYTB], Sbal117_0666 [CYC1], Sbal117_2324 [ccoN], Sbal117_2325 [ccoO], Sbal117_2326 [ccoQ], Sbal117_2327 [ccoP], Sbal117_3119 [cydA]/Sbal117_1013 [cydA], Sbal117_3118 [cydB]/Sbal117_1012 [cydB] and Sbal117_3117 [cydX].
- Sbal117_2195 [hsbA] inhibits Sbal117_3090 [flgM]/Sbal117_4131 [flgM].
- Sbal117_3090 [flgM]/Sbal117_4131 [flgM] inhibits Sbal117_4108 [fliA]/Sbal117_3047 [fliA].

Genes
- Sbal117_1487: PAS/PAC sensor signal transduction histidine kinase [K07636; EC 2.7.13.3]
- Sbal117_1486: two component transcriptional regulator PhoB, winged helix family [K07657]
- Sbal117_3670: Alkaline phosphatase [K01077; EC 3.1.3.1]
- Sbal117_3843: Alkaline phosphatase [K01077; EC 3.1.3.1]
- Sbal117_3844: Alkaline phosphatase [K01077; EC 3.1.3.1]
- Sbal117_0792: Alkaline phosphatase [K01113; EC 3.1.3.1]
- Sbal117_1488: phosphate binding protein [K02040]
- Sbal117_0171: integral membrane sensor signal transduction histidine kinase [K07637; EC 2.7.13.3]
- Sbal117_2639: integral membrane sensor signal transduction histidine kinase [K07637; EC 2.7.13.3]
- Sbal117_0172: two component transcriptional regulator, winged helix family [K07660]
- Sbal117_2638: two component transcriptional regulator, winged helix family [K07660]
- Sbal117_0178: integral membrane sensor signal transduction histidine kinase [K07638; EC 2.7.13.3]
- Sbal117_0179: two component transcriptional regulator, winged helix family [K07659]
- Sbal117_1744: porin Gram-negative type [K09476]
- Sbal117_0361: integral membrane sensor signal transduction histidine kinase [K07640; EC 2.7.13.3]
- Sbal117_0362: two component transcriptional regulator, winged helix family [K07662]
- Sbal117_2140: two component transcriptional regulator, winged helix family [K07662]
- Sbal117_0262: efflux transporter, RND family, MFP subunit [K07798]
- Sbal117_0261: heavy metal efflux pump, CzcA family [K07787]
- Sbal117_2013: integral membrane sensor signal transduction histidine kinase [K07645; EC 2.7.13.3]
- Sbal117_2012: two component transcriptional regulator, winged helix family [K07666]
- Sbal117_4114: flagellin domain protein [K02406]
- Sbal117_4115: flagellin domain protein [K02406]
- Sbal117_4116: flagellin domain protein [K02406]
- Sbal117_4117: flagellin domain protein [K02406]
- Sbal117_3074: flagellin domain protein [K02406]
- Sbal117_3075: flagellin domain protein [K02406]
- Sbal117_4108: RNA polymerase, sigma 28 subunit, FliA/WhiG [K02405]
- Sbal117_3047: RNA polymerase, sigma 28 subunit, FliA/WhiG [K02405]
- Sbal117_1467: MotA/TolQ/ExbB proton channel [K02556]
- Sbal117_4470: two component transcriptional regulator, winged helix family [K07667]
- Sbal117_3351: multi-sensor hybrid histidine kinase [K07647; EC 2.7.13.3]
- Sbal117_3353: two component transcriptional regulator, winged helix family [K07772]
- Sbal117_3348: trimethylamine-N-oxide reductase c-type cytochrome TorC [K03532]
- Sbal117_3350: chaperone protein TorD [K03533]
- Sbal117_0710: two component transcriptional regulator, winged helix family [K07773]
- Sbal117_3576: protein of unknown function DUF112 transmembrane [K07793]
- Sbal117_3577: putative tricarboxylic transport membrane protein [K07794]
- Sbal117_3578: hypothetical protein [K07795]
- Sbal117_0246: cytochrome oxidase assembly [K02259; EC 1.17.99.9]
- Sbal117_0002: Chromosomal replication initiator protein dnaA [K02313]
- Sbal117_2823: hypothetical protein [K14205; EC 2.3.2.3]
- Sbal117_0886: integral membrane sensor signal transduction histidine kinase [K18072; EC 2.7.13.3]
- Sbal117_0405: anaerobic c4-dicarboxylate antiporter, Dcu family [K07792]
- Sbal117_0815: Malate dehydrogenase (oxaloacetate-decarboxylating) [K00027; EC 1.1.1.38]
- Sbal117_4448: Sulfate-transporting ATPase [K09697; EC 7.2.2.4]
- Sbal117_4449: transport protein, putative [K09696]
- Sbal117_0717: signal transduction histidine kinase, nitrate/nitrite-specific, NarQ [K07674; EC 2.7.13.3]
- Sbal117_0716: two component transcriptional regulator, LuxR family [K07685]
- Sbal117_2993: putative lipoprotein [K06080]
- Sbal117_3286: multi-sensor hybrid histidine kinase [K07678; EC 2.7.13.3]
- Sbal117_3254: carbon storage regulator, CsrA [K03563]
- Sbal117_2175: Beta-lactamase [K01467; EC 3.5.2.6]
- Sbal117_0451: putative signal transduction histidine kinase [K07778; EC 2.7.13.3]
- Sbal117_1343: putative signal transduction histidine kinase [K07778; EC 2.7.13.3]
- Sbal117_0450: two component transcriptional regulator, LuxR family [K07693]
- Sbal117_1557: UTP-GlnB uridylyltransferase, GlnD [K00990; EC 2.7.7.59]
- Sbal117_1172: nitrogen regulatory protein P-II [K04751]
- Sbal117_0368: signal transduction histidine kinase, nitrogen specific, NtrB [K07708; EC 2.7.13.3]
- Sbal117_0367: nitrogen metabolism transcriptional regulator, NtrC, Fis Family [K07712]
- Sbal117_2356: Glutamate--putrescine ligase [K01915; EC 6.3.1.2]
- Sbal117_1209: Glutamate--putrescine ligase [K01915; EC 6.3.1.2]
- Sbal117_0409: glutamine synthetase, type I [K01915; EC 6.3.1.2]
- Sbal117_3221: short chain fatty acid transporter [K02106]
- Sbal117_1605: acetyl-CoA acetyltransferase [K00626; EC 2.3.1.9]
- Sbal117_2949: ATP-binding region ATPase domain protein [K10125; EC 2.7.13.3]
- Sbal117_2950: two component, sigma54 specific, transcriptional regulator, Fis family [K10126]
- Sbal117_3818: RNA polymerase, sigma 54 subunit, RpoN [K03092]
- Sbal117_4077: methylation site containing protein [K02650]
- Sbal117_2005: Ni/Fe-hydrogenase, b-type cytochrome subunit [K03620]
- Sbal117_2202: MCP methyltransferase, CheR-type [K00575; EC 2.1.1.80]
- Sbal117_3087: MCP methyltransferase, CheR-type [K00575; EC 2.1.1.80]
- Sbal117_3116: methyl-accepting chemotaxis sensory transducer [K03406]
- Sbal117_0782: methyl-accepting chemotaxis sensory transducer with Cache sensor [K03406]
- Sbal117_1073: methyl-accepting chemotaxis sensory transducer [K03406]
- Sbal117_3583: methyl-accepting chemotaxis sensory transducer [K03406]
- Sbal117_1990: methyl-accepting chemotaxis sensory transducer [K03406]
- Sbal117_0259: methyl-accepting chemotaxis sensory transducer [K03406]
- Sbal117_0831: methyl-accepting chemotaxis sensory transducer [K03406]
- Sbal117_1118: methyl-accepting chemotaxis sensory transducer [K03406]
- Sbal117_2194: methyl-accepting chemotaxis sensory transducer [K03406]
- Sbal117_2201: methyl-accepting chemotaxis sensory transducer with Pas/Pac sensor [K03406]
- Sbal117_0293: methyl-accepting chemotaxis sensory transducer with Cache sensor [K03406]
- Sbal117_0294: methyl-accepting chemotaxis sensory transducer with Cache sensor [K03406]
- Sbal117_0690: methyl-accepting chemotaxis sensory transducer with Pas/Pac sensor [K03406]
- Sbal117_2489: methyl-accepting chemotaxis sensory transducer with Cache sensor [K03406]
- Sbal117_2495: methyl-accepting chemotaxis sensory transducer with Cache sensor [K03406]
- Sbal117_2862: methyl-accepting chemotaxis sensory transducer [K03406]
- Sbal117_0966: methyl-accepting chemotaxis sensory transducer with Cache sensor [K03406]
- Sbal117_0978: methyl-accepting chemotaxis sensory transducer with Cache sensor [K03406]
- Sbal117_1006: methyl-accepting chemotaxis sensory transducer [K03406]
- Sbal117_1347: methyl-accepting chemotaxis sensory transducer [K03406]
- Sbal117_0376: methyl-accepting chemotaxis sensory transducer [K03406]
- Sbal117_0385: methyl-accepting chemotaxis sensory transducer with Cache sensor [K03406]
- Sbal117_2869: methyl-accepting chemotaxis sensory transducer [K03406]
- Sbal117_0880: methyl-accepting chemotaxis sensory transducer [K03406]
- Sbal117_1037: methyl-accepting chemotaxis sensory transducer [K03406]
- Sbal117_1185: methyl-accepting chemotaxis sensory transducer [K03406]
- Sbal117_3510: methyl-accepting chemotaxis sensory transducer with Pas/Pac sensor [K03406]
- Sbal117_3516: methyl-accepting chemotaxis sensory transducer with Pas/Pac sensor [K03406]
- Sbal117_3930: methyl-accepting chemotaxis sensory transducer [K03406]
- Sbal117_0645: methyl-accepting chemotaxis sensory transducer with Pas/Pac sensor [K03776]
- Sbal117_3227: methyl-accepting chemotaxis sensory transducer with Pas/Pac sensor [K03776]
- Sbal117_1339: methyl-accepting chemotaxis sensory transducer with Pas/Pac sensor [K03776]
- Sbal117_3039: CheW protein [K03408]
- Sbal117_3040: CheW domain protein [K03408]
- Sbal117_2200: CheW protein [K03408]
- Sbal117_2199: CheA signal transduction histidine kinase [K03407; EC 2.7.13.3]
- Sbal117_3044: CheA signal transduction histidine kinase [K03407; EC 2.7.13.3]
- Sbal117_0610: response regulator receiver protein [K03413]
- Sbal117_2198: response regulator receiver protein [K03413]
- Sbal117_3046: response regulator receiver protein [K03413]
- Sbal117_2204: response regulator receiver modulated CheB methylesterase [K03412; EC 3.1.1.61, 3.5.1.44]
- Sbal117_3043: response regulator receiver modulated CheB methylesterase [K03412; EC 3.1.1.61, 3.5.1.44]
- Sbal117_3330: response regulator receiver modulated CheW protein [K03415]
- Sbal117_2730: response regulator receiver modulated CheW protein [K03415]
- Sbal117_3088: response regulator receiver modulated CheW protein [K03415]
- Sbal117_2936: response regulator receiver modulated CheW protein [K03415]
- Sbal117_2947: Tripartite ATP-independent periplasmic transporter DctQ component [K11689]
- Sbal117_2948: TRAP dicarboxylate transporter, DctM subunit [K11690]
- Sbal117_0694: integral membrane sensor signal transduction histidine kinase [K13040; EC 2.7.13.3]
- Sbal117_4019: histidine kinase [K13040; EC 2.7.13.3]
- Sbal117_0695: two component transcriptional regulator, LuxR family [K13041]
- Sbal117_4020: two component transcriptional regulator, LuxR family [K13041]
- Sbal117_0691: molybdopterin dinucleotide-binding region [K08357]
- Sbal117_0693: 4Fe-4S ferredoxin iron-sulfur binding domain-containing protein [K08358]
- Sbal117_0692: Polysulphide reductase NrfD [K08359]
- Sbal117_2059: multi-sensor hybrid histidine kinase [K14978]
- Sbal117_2058: two component transcriptional regulator, LuxR family [K14979]
- Sbal117_3069: sigma54 specific transcriptional regulator, Fis family [K10941]
- Sbal117_3068: PAS/PAC sensor signal transduction histidine kinase [K10942; EC 2.7.13.3]
- Sbal117_3067: two component, sigma54 specific, transcriptional regulator, Fis family [K10943]
- Sbal117_4139: sigma54 specific transcriptional regulator, Fis family [K10943]
- Sbal117_0680: transcriptional regulator, Crp/Fnr family [K10914]
- Sbal117_3176: Glutaminase [K01425; EC 3.5.1.2]
- Sbal117_4035: ATP-binding region ATPase domain protein [K15011; EC 2.7.13.3]
- Sbal117_4034: two component transcriptional regulator, Fis family [K15012]
- Sbal117_0664: ubiquinol-cytochrome c reductase, iron-sulfur subunit [K00411; EC 7.1.1.8]
- Sbal117_0665: Cytochrome b/b6 domain protein [K00412]
- Sbal117_0666: cytochrome c1 [K00413]
- Sbal117_2324: cytochrome c oxidase, cbb3-type, subunit I [K00404; EC 7.1.1.9]
- Sbal117_2325: cytochrome c oxidase, cbb3-type, subunit II [K00405]
- Sbal117_2326: Cbb3-type cytochrome oxidase component [K00407]
- Sbal117_2327: cytochrome c oxidase, cbb3-type, subunit III [K00406]
- Sbal117_3119: cytochrome bd ubiquinol oxidase subunit I [K00425; EC 7.1.1.7]
- Sbal117_1013: cytochrome bd ubiquinol oxidase subunit I [K00425; EC 7.1.1.7]
- Sbal117_3118: cytochrome d ubiquinol oxidase, subunit II [K00426; EC 7.1.1.7]
- Sbal117_1012: cytochrome d ubiquinol oxidase, subunit II [K00426; EC 7.1.1.7]
- Sbal117_3117: cyd operon protein YbgT [K00424; EC 7.1.1.7]
- Sbal117_3721: type I secretion outer membrane protein, TolC family [K12340]
- Sbal117_3031: polysaccharide export protein [K01991]
- Sbal117_1972: protein tyrosine phosphatase [K25307; EC 3.1.3.48]
- Sbal117_0067: UDP-N-acetylglucosamine 2-epimerase [K01791; EC 5.1.3.14]
- Sbal117_0149: RNA polymerase, sigma-24 subunit, ECF subfamily [K23514]
- Sbal117_0148: anti-FecI sigma factor, FecR [K07165]
- Sbal117_2195: Sulfate transporter/antisigma-factor antagonist STAS [K20978]
- Sbal117_3090: flagellar biosynthesis anti-sigma factor protein FlgM [K02398]
- Sbal117_4131: Anti-sigma-28 factor FlgM family protein [K02398]

Compounds on the reference map, across all species
Oxygen; Orthophosphate; L-Glutamate; D-Glucose; Manganese; Oxaloacetate; Zinc cation; Succinate; L-Aspartate; L-Glutamine; Copper; Nitrite; D-Glucose 6-phosphate; Fumarate; (S)-Malate; Citrate; Acetoacetate; CO; Potassium cation; Nitrate; Hydrogen; Nickel; Magnesium cation; Ubiquinone; Nitric oxide; L-Noradrenaline; Nitrogen; L-Adrenaline; Menaquinone; L-Fucose; Trimethylamine N-oxide; Bacitracin; Tetrathionate; (3R)-3-Hydroxydodecanoyl-[acyl-carrier protein]; 2-Demethylmenaquinone; Fe-enterobactin; Vancomycin; Lead; Polymyxin B; N-(3-(S)-Hydroxybutyryl)homoserine lactone; 3-Hydroxy-palmitic acid methyl ester; Ramoplanin A2; Colistin sulfate; Fe3+; AI-2; 3',5'-Cyclic diGMP; CAI-1; 12-Methyltetradecanoic acid; cis-11-Methyl-2-dodecenoic acid; AIP-1; CSP; AIP-2; AIP-3; AIP-4; AgrD1 peptide

This pathway is Two-component system - Shewanella baltica OS117.
KEGG pathway sbs02020
Class: Environmental Information Processing > Signal transduction

Two-component signal transduction systems enable bacteria to sense, respond, and adapt to changes in their environment or in their intracellular state. Each two-component system consists of a sensor protein-histidine kinase (HK) and a response regulator (RR). In the prototypical two-component pathway, the sensor HK phosphorylates its own conserved His residue in response to a signal(s) in the environment. Subsequently, the phosphoryl group of HK is transferred onto a specific Asp residue on the RR. The activated RR can then effect changes in cellular physiology, often by regulating gene expression. Two-component pathways thus often enable cells to sense and respond to stimuli by inducing changes in transcription.

Related pathways
- Oxidative phosphorylation; Peptidoglycan biosynthesis; Nitrogen metabolism; Bacterial chemotaxis; Flagellar assembly; Bacterial secretion system
